Cardiolipin Biosynthesis CL(15:1(11Z)/15:1(9Z)/16:1(11Z)/24:1(9Z)) (SMP0011102, PW011960)

Organism: Saccharomyces cerevisiae
Category: Metabolic

Summary
The biosynthesis of cardiolipin (CL) begins in the endoplasmic reticulum. Glycerone phosphate interacts with an NADPH resulting in the release of NADP and glycerol 3-phosphate. Glycerol 3-phosphate reacts with glycerol-3-phosphate O-acyltransferase resulting in the release of 1-acyl-sn-glycerol 3-phosphate (lysophosphatidic acid or LysoPA). The resulting compound reacts with an acyl-CoA via lysophosphatidate acyltransferase, resulting in the release of a phosphatidic acid (PA or 1,2-diacyl-sn-glycerol 3-phosphate). Phosphatidic acid is transported to the mitochondrial outer membrane. Once in, it gets transported into the mitochondrial inner membrane. The phosphatidic acid reacts with cytidine triphosphate through a phosphatidate cytidyltransferase resulting in the release of a CDP-diacylglycerol (CDP-DG). The resulting compound reacts with a glycerol 3-phosphate through a CDP-diacylglycerol-glycerol-3-phosphate 3-phosphatidyltransferase resulting in the release of cytidine monophosphate and phosphatidylglycerophosphate (PGP). PGP reacts with phosphatidylglycerophosphatase GEP4 resulting in the release of phosphatidylglycerol (PG). PG reacts with a CDP-DG through a cardiolipin synthase resulting in the release of CL and cytidine monophosphate. Cardiolipin remodelling begins with the removal of an acyl chain to form 1-monolysocardiolipin (1-MLCL) via the lipase Cld1p. This is followed by the enzyme Taz1p transferring an acyl chain from a phospholipid (e.g. phosphatidylcholine) to reform cardiolipin.

Proteins
Glycerol-3-phosphate O-acyltransferase 2 (GPT2, P36148); Glycerol-3-phosphate O-acyltransferase 1 (SCT1, P32784); acyl-CoA:lyso-phospholipid acyltransferase (ALE1, Q08548); Probable 1-acyl-sn-glycerol-3-phosphate acyltransferase (SLC1, P33333); Lipase 4 (TGL4, P36165); Lysophosphatidic acid:oleoyl-CoA acyltransferase 1 (LOA1, Q06508); Lipase 5 (TGL5, Q12043); CDP-diacylglycerol--glycerol-3-phosphate 3-phosphatidyltransferase (PGS1, P25578); Phosphatidate cytidylyltransferase, mitochondrial (TAM41, P53230); Phosphatidylglycerophosphatase GEP4, mitochondrial (GEP4, P38812); Protein UPS1, mitochondrial (UPS1, Q05776); Mitochondrial distribution and morphology protein 34 (MDM34, P53083); Phosphatidate cytidylyltransferase (CDS1, P38221); Mitochondrial distribution and morphology protein 35 (MDM35, O60200); Maintenance of mitochondrial morphology protein 1 (MMM1, P41800); Mitochondrial distribution and morphology protein 10 (MDM10, P18409); Mitochondrial distribution and morphology protein 12 (MDM12, Q92328); Cardiolipin synthase (CMP-forming) (CRD1, Q07560); lipase Cldp1 (CENPK1137D_3078, N1P9W4); transacylase Taz1p (CENPK1137D_1833, N1NWI7)

Metabolites
(2E)-Hexadecenoyl-CoA; 1-MLCL(0:0/16:0/16:0/16:0); 1-palmitoylglycerol 3-phosphate; 2-MLCL(16:0/16:0/16:0/0:0); CDP-DG(15:1(11Z)/15:1(9Z)); CDP-DG(16:1(11Z)/24:1(9Z)); CL(15:1(11Z)/15:1(9Z)/16:1(11Z)/24:1(9Z)); Coenzyme A; Cytidine monophosphate; Cytidine triphosphate; Glycerol 3-phosphate; Glycerone phosphate; Hydrogen Ion; NADP; NADPH; PA(15:1(11Z)/15:1(9Z)); PG(15:1(11Z)/15:1(9Z)); PGP(15:1(11Z)/15:1(9Z)); Palmityl-CoA; Phosphate; Pyrophosphate; Water

Reactions
1. Hydrogen Ion + Glycerone phosphate + NADPH => NADP + Glycerol 3-phosphate
2. (2E)-Hexadecenoyl-CoA + Glycerol 3-phosphate => Coenzyme A + 1-palmitoylglycerol 3-phosphate; catalysed by Glycerol-3-phosphate O-acyltransferase (GPT2, SCT1)
3. Palmityl-CoA + 1-palmitoylglycerol 3-phosphate => Coenzyme A + PA(15:1(11Z)/15:1(9Z)); catalysed by oleoyl-CoA: lysophosphatidate acyltransferase (LOA1, ALE1, TGL4, SLC1, TGL5)
4. Transport: PA(15:1(11Z)/15:1(9Z)) [Endoplasmic Reticulum] => PA(15:1(11Z)/15:1(9Z)) [Mitochondrial Outer Membrane]; transporter: ERMES COMPLEX (MMM1, MDM12, MDM10, MDM34)
5. Transport: PA(15:1(11Z)/15:1(9Z)) [Mitochondrial Outer Membrane] => PA(15:1(11Z)/15:1(9Z)) [Inner Membrane]; transporter: Ups1/Mdm35p heterodimer (UPS1, MDM35)
6. Cytidine triphosphate + PA(15:1(11Z)/15:1(9Z)) + Hydrogen Ion => CDP-DG(15:1(11Z)/15:1(9Z)) + Pyrophosphate; catalysed by Phosphatidate cytidylyltransferase (CDS1, TAM41); EC 2.7.7.41
7. CDP-DG(15:1(11Z)/15:1(9Z)) + Glycerol 3-phosphate => Cytidine monophosphate + Hydrogen Ion + PGP(15:1(11Z)/15:1(9Z)); catalysed by CDP-diacylglycerol--glycerol-3-phosphate 3-phosphatidyltransferase (PGS1); EC 2.7.8.5
8. Water + PGP(15:1(11Z)/15:1(9Z)) => PG(15:1(11Z)/15:1(9Z)) + Phosphate; catalysed by Phosphatidylglycerophosphatase GEP4, mitochondrial (GEP4); EC 3.1.3.27
9. PG(15:1(11Z)/15:1(9Z)) + CDP-DG(16:1(11Z)/24:1(9Z)) => Cytidine monophosphate + Hydrogen Ion + CL(15:1(11Z)/15:1(9Z)/16:1(11Z)/24:1(9Z)); catalysed by Cardiolipin synthase (CMP-forming) (CRD1); EC 2.7.8.41
10. CL(15:1(11Z)/15:1(9Z)/16:1(11Z)/24:1(9Z)) => CL(15:1(11Z)/15:1(9Z)/16:1(11Z)/24:1(9Z)) (the change is not specified)
11. CL(15:1(11Z)/15:1(9Z)/16:1(11Z)/24:1(9Z)) => 1-MLCL(0:0/16:0/16:0/16:0); catalysed by lipase Cldp1 (CENPK1137D_3078)
12. 1-MLCL(0:0/16:0/16:0/16:0) => 2-MLCL(16:0/16:0/16:0/0:0)
13. 2-MLCL(16:0/16:0/16:0/0:0) => 2-MLCL(16:0/16:0/16:0/0:0) (the change is not specified)
14. 2-MLCL(16:0/16:0/16:0/0:0) => CL(15:1(11Z)/15:1(9Z)/16:1(11Z)/24:1(9Z)); catalysed by transacylase Taz1p (CENPK1137D_1833)